One subsystem of Arnold2014_M_Cntl (HAHerrmann/FluxSamplingCol0Fum2), a genome-scale metabolic model of Arabidopsis thaliana: 5 reactions and 12 genes.

1. Glu decarboxylase, EC 4.1.1.15
   Glutamate + H+, proton => CO2, carbon dioxide + GABA, 4-Aminobutyrate  (cytosol)
   Genes: 6*(GAD [AT5G17330] or GAD2 [AT1G65960] or GAD3 [AT2G02000] or GAD4 [AT2G02010] or GAD5 [AT3G17760])

2. GABA transaminase, EC 2.6.1.19
   Pyruvate + GABA, 4-Aminobutyrate <=> Succinate semialdehyde + Alanine  (mitochondrion)
   Genes: 2*(POP2 [AT3G22200])

3. SCA-SeA dehydrogenase, EC 1.2.1.24
   NAD+ + Succinate semialdehyde + H2O, water => Succinate + NADH + 2 H+, proton  (mitochondrion)
   Genes: 4*(ALDH5F1 [AT1G79440])

4. Glu dehydrogenase, EC 1.4.1.2
   Glutamate + NAD+ + H2O, water => NADH + H+, proton + alpha-Ketoglutarate, 2-Oxoglutarate + Ammonia  (mitochondrion)
   Genes: 6*(GDH1 [AT5G18170] or GDH2 [AT5G07440])

5. GABA transaminase, EC 2.6.1.19
   GABA, 4-Aminobutyrate + alpha-Ketoglutarate, 2-Oxoglutarate => Succinate semialdehyde + Glutamate  (mitochondrion)
   Genes: 2*(POP2 [AT3G22200])

Subsystem: glutamate degradation